iJNP4SB_ME (SBGlab/PET2PHA): Oxidative Phosphorylation
Organism: Pseudomonas putida KT2440
10 reactions and 48 genes.

reaction | equation | compartment | EC | gene rule | PMID
ATP synthase four protons for one ATP periplasm | ADP [cytosol] + Phosphate [cytosol] + 4 H [periplasm] <-> ATP [cytosol] + H2O [cytosol] + 3 H [cytosol] | several | 3.6.3.14 | (PP_5417 and PP_5418 and PP_5419) and (PP_5412 and PP_5413 and PP_5414 and PP_5415 and PP_5416) and PP_5420 | -
cytochrome oxidase bd ubiquinol 8 2 protons periplasm | 2 H [cytosol] + 0.5 O2 [cytosol] + Ubiquinol_8 [cytosol] -> H2O [cytosol] + 2 H [periplasm] + Ubiquinone_8 [cytosol] | several | - | PP_4650 and PP_4651 | -
cytochrome oxidase bo3 ubiquinol 8 4 protons periplasm | 4 H [cytosol] + 0.5 O2 [cytosol] + Ubiquinol_8 [cytosol] -> H2O [cytosol] + 4 H [periplasm] + Ubiquinone_8 [cytosol] | several | - | PP_0812 and PP_0813 and PP_0814 and PP_0815 | -
NADH dehydrogenase ubiquinone 8 3 protons periplasm | 4 H [cytosol] + Nicotinamide adenine dinucleotide reduced [cytosol] + Ubiquinone_8 [cytosol] -> 3 H [periplasm] + Nicotinamide adenine dinucleotide [cytosol] + Ubiquinol_8 [cytosol] | several | 1.6.5.3 | PP_4119 and PP_4120 and PP_4121 and PP_4122 and PP_4123 and PP_4124 and PP_4125 and PP_4126 and PP_4127 and PP_4128 and PP_4129 and PP_4130 and PP_4131 | -
NADH dehydrogenase ubiquinone 8 | H + Nicotinamide adenine dinucleotide reduced + Ubiquinone_8 -> Nicotinamide adenine dinucleotide + Ubiquinol_8 | cytosol | - | PP_0626 or PP_3720 | -
NAD transhydrogenase | Nicotinamide adenine dinucleotide phosphate reduced + Nicotinamide adenine dinucleotide -> Nicotinamide adenine dinucleotide phosphate + Nicotinamide adenine dinucleotide reduced | cytosol | 1.6.1.1, 1.6.1.2, 1.6.1.3 | (PP_0155 and PP_0156) or PP_2151 | -
NAD P transhydrogenase periplasm | Nicotinamide adenine dinucleotide phosphate [cytosol] + 2 H [periplasm] + Nicotinamide adenine dinucleotide reduced [cytosol] -> 2 H [cytosol] + Nicotinamide adenine dinucleotide phosphate reduced [cytosol] + Nicotinamide adenine dinucleotide [cytosol] | several | 1.6.1.1 | PP_0155 and PP_0156 | -
ubiquinol cytochrome c reductase | 2 H [cytosol] + 2 Ferricytochrome_c [cytosol] + Ubiquinol_8 [cytosol] -> 2 H [periplasm] + 2 Ferrocytochrome_c [cytosol] + Ubiquinone_8 [cytosol] | several | - | PP_1317 and PP_1318 and PP_1319 | -
cytochrome c oxidase aa3 2 protons1 electron periplasm | 2 H [cytosol] + 0.5 O2 [cytosol] + 2 Ferrocytochrome_c [cytosol] -> H2O [cytosol] + 2 H [periplasm] + 2 Ferricytochrome_c [cytosol] | several | - | PP_0103 and PP_0104 and PP_0105 and PP_0106 | -
cytochrome c oxidase bb3 05 protons1 electron periplasm | H [cytosol] + 0.5 O2 [cytosol] + 2 Ferrocytochrome_c [cytosol] -> H2O [cytosol] + H [periplasm] + 2 Ferricytochrome_c [cytosol] | several | - | (PP_4250 and PP_4251 and PP_4252 and PP_4253) or (PP_4255 and PP_4256 and PP_4257 and PP_4258) | -

Genes: PP_5417, PP_5418, PP_5419, PP_5412, PP_5413, PP_5414, PP_5415, PP_5416, PP_5420, PP_1317, PP_1318, PP_1319, PP_4650, PP_4651, PP_0812, PP_0813, PP_0814, PP_0815, PP_0103, PP_0104, PP_0105, PP_0106, PP_4250, PP_4251, PP_4252, PP_4253, PP_4255, PP_4256, PP_4257, PP_4258, PP_4119, PP_4120, PP_4121, PP_4122, PP_4123, PP_4124, PP_4125, PP_4126, PP_4127, PP_4128, PP_4129, PP_4130, PP_4131, PP_0626, PP_3720, PP_0155, PP_0156, PP_2151